De Novo Triacylglycerol Biosynthesis TG(22:0/22:6(4Z,7Z,10Z,13Z,16Z,19Z)/18:4(6Z,9Z,12Z,15Z)) (SMP0153596, PW155265)

Organism: Bos taurus
Category: Metabolite Pathway / Metabolic
Propagated by homology from SMP0020067

Description:
A triglyceride (TG, triacylglycerol, TAG, or triacylglyceride) is an ester derived from glycerol and three fatty acids. Triglycerides are the main constituents of body fat in humans and other animals, as well as vegetable fat. They are also present in the blood to enable the bidirectional transference of adipose fat and blood glucose from the liver, and are a major component of human skin oils. (Wikipedia) De novo biosynthesis of triglycerides is also known as the phosphatidic acid pathway, and it is mainly associated with the liver and adipose tissue. All membrane-localized enzymes are coloured dark green in the image. First, dihydroxyacetone phosphate (or glycerone phosphate) from glycolysis is used by the cytosolic enzyme glycerol-3-phosphate dehydrogenase [NAD(+)] to synthesize sn-glycerol 3-phosphate. Second, the mitochondrial outer membrane enzyme glycerol-3-phosphate acyltransferase esterifies an acyl-group to the sn-1 position of sn-glycerol 3-phosphate to form 1-acyl-sn-glycerol 3-phosphate (lysophosphatidic acid or LPA). The next three steps are localized to the endoplasmic reticulum membrane. The enzyme 1-acyl-sn-glycerol-3-phosphate acyltransferase converts LPA into phosphatidic acid (1,2-diacyl-sn-glycerol 3-phosphate) by esterifying an acyl-group to the sn-2 position of the glycerol backbone. Next, magnesium-dependent phosphatidate phosphatase catalyzes the conversion of phosphatidic acid into diacylglycerol. Last, the enzyme diacylglycerol O-acyltransferase synthesizes triacylglycerol from diacylglycerol and a fatty acyl-CoA.

Proteins:
Glycerol-3-phosphate dehydrogenase [NAD(+)], cytoplasmic (GPD1, Q5EA88)

Metabolites:
Coenzyme A; DG(22:0/22:6(4Z,7Z,10Z,13Z,16Z,19Z)/0:0); Dihydroxyacetone phosphate; Docosahexaenoyl-CoA; Docosanoyl-CoA; Glycerol 3-phosphate; Hydrogen Ion; LysoPA(22:0/0:0); NAD; NADH; PA(22:0/22:6(4Z,7Z,10Z,13Z,16Z,19Z)); Phosphate; Stearidonoyl-CoA; TG(22:0/22:6(4Z,7Z,10Z,13Z,16Z,19Z)/18:4(6Z,9Z,12Z,15Z)); Water

Reactions among these elements:
1. Dihydroxyacetone phosphate + NADH => Glycerol 3-phosphate + NAD; catalysed by Glycerol-3-phosphate dehydrogenase [NAD(+)], cytoplasmic (GPD1)
2. Docosanoyl-CoA + Glycerol 3-phosphate => Coenzyme A + LysoPA(22:0/0:0); catalysed by Glycerol-3-phosphate acyltransferase (GNPAT)
3. LysoPA(22:0/0:0) + Docosahexaenoyl-CoA => Coenzyme A + PA(22:0/22:6(4Z,7Z,10Z,13Z,16Z,19Z)); catalysed by 1-Acyl-sn-glycerol-3-phosphate acyltransferase (AGPAT1)
4. PA(22:0/22:6(4Z,7Z,10Z,13Z,16Z,19Z)) + Water => DG(22:0/22:6(4Z,7Z,10Z,13Z,16Z,19Z)/0:0) + Phosphate; catalysed by Phosphatidate phosphatase
5. DG(22:0/22:6(4Z,7Z,10Z,13Z,16Z,19Z)/0:0) + Stearidonoyl-CoA => TG(22:0/22:6(4Z,7Z,10Z,13Z,16Z,19Z)/18:4(6Z,9Z,12Z,15Z)) + Coenzyme A; catalysed by Diacylglycerol O-acyltransferase

References:
PMID 16305752, PMID 16276094, PMID 11860120, PMID 19393038, PMID 11827942, PMID 12077321